Cysteine Metabolism in an organism or community that the file does not name
Subsystem of E. coli iJR904 (bioasp/meneco-pp), a genome-scale metabolic model of an organism or community that the file does not name. It holds 8 reactions.
The model file names no subsystems; reactions are grouped by the subsystem or pathway that their identifiers have in BiGG, VMH, KEGG or MetaCyc, so a group may be only a fragment of its pathway.

reaction | equation | compartment | EC | gene rule | PMID
Sulfate adenyltransferase | ATP C10H12N5O13P3 + GTP C10H12N5O14P3 + H2O + Sulfate → Diphosphate + Phosphate + GDP C10H12N5O11P2 + Adenosine 5'-phosphosulfate | cytosol | 2.7.7.4 | - | -
Adenylyl-sulfate kinase | Adenosine 5'-phosphosulfate + ATP C10H12N5O13P3 → ADP C10H12N5O10P2 + H+ + 3'-Phosphoadenylyl sulfate | cytosol | 2.7.1.25 | - | -
Phosphoadenylyl-sulfate reductase (thioredoxin) | 3'-Phosphoadenylyl sulfate + Reduced thioredoxin → Sulfite + 2 H+ + Oxidized thioredoxin + Adenosine 3',5'-bisphosphate | cytosol | 1.8.4.8 | - | -
3',5'-bisphosphate nucleotidase | H2O + Adenosine 3',5'-bisphosphate → Phosphate + AMP C10H12N5O7P | cytosol | 3.1.3.7, 3.1.3.97 | - | -
Sulfite reductase (NADPH2) | 3 H2O + Hydrogen sulfide + 3 NADP+ ⇌ Sulfite + 5 H+ + 3 NADPH | cytosol | 1.8.1.2 | - | -
Serine O-acetyltransferase | Acetyl-CoA + ser-L ⇌ O-Acetyl-L-serine + CoA | cytosol | 2.3.1.30 | - | -
Cysteine synthase | O-Acetyl-L-serine + Hydrogen sulfide → Acetate + H+ + cys-L | cytosol | 2.5.1.47, 2.5.1.65 | - | -
Cysteine Desulfhydrase | cys-L + H2O → Pyruvate + Hydrogen sulfide + Ammonium | cytosol | 4.4.1.1, 4.4.1.28, 4.4.1.8 | - | -